# Teichoic acid biosynthesis - Bacillus anthracis Sterne
KEGG pathway bat00552
Organism: Bacillus anthracis Sterne (Prokaryotes > Bacteria > Bacilli > Bacillus)
Projected from a reference pathway through KEGG orthologs, so not all of it need apply to this organism.
Class: Metabolism > Glycan biosynthesis and metabolism

Teichoic acids (TAs) are a class of cell surface glycopolymers found in the cell wall of Gram-positive bacteria. They are anionic polymers consisting of glycerol phosphate (GroP) or ribitol phosphate (RboP) repeat units linked by phosphodiester bonds. There are two types of teichoic acids: wall teichoic acid (WTA), which is attached to peptidoglycan by a disaccharide linkage unit, and lipoteichoic acid (LTA), which is attached to the plasma membrane by the Glc-DAG anchor. The repat units of both WTA and LTA may further be modified by glycosyl residues and/or D-alanine esters, generating structural variations.

Reactions
di-trans,poly-cis-Undecaprenyl diphosphate => di-trans,poly-cis-Undecaprenyl phosphate. di-trans,poly-cis-Undecaprenyl diphosphate + H2O <=> di-trans,poly-cis-Undecaprenyl phosphate + Orthophosphate (R05627, EC 3.6.1.27). Catalysed by undecaprenyl-diphosphatase: BAS1296, BAS0269, BAS0649; undecaprenyl-diphosphatase: BAS4656, BAS2329.
D-Alanine + (DAG)1 (Glc)2 (GlcNAc)1 (Gro)2 (*)1 (P)2 => (Ala)1 (DAG)1 (Glc)2 (GlcNAc)1 (Gro)2 (*)1 (P)2. ATP + D-Alanine + G13185 <=> AMP + Diphosphate + G13186 (R12812, EC 6.1.1.13). Catalysed by D-alanine--poly(phosphoribitol) ligase subunit 1: BAS1287; membrane protein involved in D-alanine export: BAS1286; D-alanine transfer protein: BAS1284, BAS2655; D-alanine--poly(phosphoribitol) ligase subunit 2: BAS1285.
D-Alanine + (DAG)1 (Gal)2 (Glc)1 (Gro)2 (*)1 (P)2 => (Ala)1 (DAG)1 (Gal)2 (Glc)1 (Gro)2 (*)1 (P)2. ATP + D-Alanine + G13192 <=> AMP + Diphosphate + G13193 (R12904, EC 6.1.1.13). Catalysed by D-alanine--poly(phosphoribitol) ligase subunit 1: BAS1287; membrane protein involved in D-alanine export: BAS1286; D-alanine transfer protein: BAS1284, BAS2655; D-alanine--poly(phosphoribitol) ligase subunit 2: BAS1285.
UDP-N-acetyl-D-glucosamine + di-trans,poly-cis-Undecaprenyl phosphate => N-Acetyl-alpha-D-glucosaminyl-diphospho-ditrans,octacis-undecaprenol. UDP-N-acetyl-D-glucosamine + di-trans,poly-cis-Undecaprenyl phosphate <=> N-Acetyl-alpha-D-glucosaminyl-diphospho-ditrans,octacis-undecaprenol + UMP (R12859, EC 2.7.8.33). Catalysed by UDP-GlcNAc:undecaprenyl-phosphate/decaprenyl-phosphate GlcNAc-1-phosphate transferase: BAS5050.
N-Acetyl-alpha-D-glucosaminyl-diphospho-ditrans,octacis-undecaprenol + UDP-N-acetyl-D-mannosamine => N-Acetyl-beta-D-mannosaminyl-(1->4)-N-acetyl-alpha-D-glucosaminyl-diphospho-ditrans,octacis-undecaprenol. UDP-N-acetyl-D-mannosamine + N-Acetyl-alpha-D-glucosaminyl-diphospho-ditrans,octacis-undecaprenol <=> N-Acetyl-beta-D-mannosaminyl-(1->4)-N-acetyl-alpha-D-glucosaminyl-diphospho-ditrans,octacis-undecaprenol + UDP (R06129, EC 2.4.1.187). Catalysed by N-acetylglucosaminyldiphosphoundecaprenol N-acetyl-beta-D-mannosaminyltransferase: BAS5272, BAS2675.
D-Alanine + alpha-Glycosylated WTA => (Ala)1 (Glc)1 (GlcNAc)1 (Gro)2 (ManNAc)1 (*)1 (P)2 (PP-Und)1. ATP + D-Alanine + alpha-Glycosylated WTA <=> AMP + Diphosphate + G13180 (R12863, EC 6.1.1.13). Catalysed by D-alanine--poly(phosphoribitol) ligase subunit 1: BAS1287; membrane protein involved in D-alanine export: BAS1286; D-alanine transfer protein: BAS1284, BAS2655; D-alanine--poly(phosphoribitol) ligase subunit 2: BAS1285.
D-Alanine + beta-Glycosylated WTA => (Ala)1 (Glc)1 (GlcNAc)1 (Gro)1 (ManNAc)1 (Rib-ol)2 (*)1 (P)3 (PP-Und)1. ATP + D-Alanine + beta-Glycosylated WTA <=> AMP + Diphosphate + G13171 (R12867, EC 6.1.1.13). Catalysed by D-alanine--poly(phosphoribitol) ligase subunit 1: BAS1287; membrane protein involved in D-alanine export: BAS1286; D-alanine transfer protein: BAS1284, BAS2655; D-alanine--poly(phosphoribitol) ligase subunit 2: BAS1285.
D-Alanine + alpha-O-GlcNAcylated WTA => (Ala)1 (GlcNAc)2 (Gro)2 (ManNAc)1 (Rib-ol)1 (*)1 (P)3 (PP-Und)1. ATP + D-Alanine + alpha-O-GlcNAcylated WTA <=> AMP + Diphosphate + G13175 (R12871, EC 6.1.1.13). Catalysed by D-alanine--poly(phosphoribitol) ligase subunit 1: BAS1287; membrane protein involved in D-alanine export: BAS1286; D-alanine transfer protein: BAS1284, BAS2655; D-alanine--poly(phosphoribitol) ligase subunit 2: BAS1285.
D-Alanine + beta-O-GlcNAcylated WTA => (Ala)1 (GlcNAc)2 (Gro)2 (ManNAc)1 (Rib-ol)1 (*)1 (P)3 (PP-Und)1. ATP + D-Alanine + beta-O-GlcNAcylated WTA <=> AMP + Diphosphate + G13177 (R12873, EC 6.1.1.13). Catalysed by D-alanine--poly(phosphoribitol) ligase subunit 1: BAS1287; membrane protein involved in D-alanine export: BAS1286; D-alanine transfer protein: BAS1284, BAS2655; D-alanine--poly(phosphoribitol) ligase subunit 2: BAS1285.
D-Alanine + (GlcNAc)2 (Gro)2 (ManNAc)1 (Rib-ol)1 (*)1 (P)3 (PP-Und)1 => (Ala)1 (GlcNAc)2 (Gro)2 (ManNAc)1 (Rib-ol)1 (*)1 (P)3 (PP-Und)1. ATP + D-Alanine + G13178 <=> AMP + Diphosphate + G13179 (R12875, EC 6.1.1.13). Catalysed by D-alanine--poly(phosphoribitol) ligase subunit 1: BAS1287; membrane protein involved in D-alanine export: BAS1286; D-alanine transfer protein: BAS1284, BAS2655; D-alanine--poly(phosphoribitol) ligase subunit 2: BAS1285.
UDP-D-glucose + 1,2-Diacyl-sn-glycerol => beta-Glc-DAG. UDP-D-glucose + 1,2-Diacyl-sn-glycerol <=> UDP + beta-Glc-DAG (R12898, EC 2.4.1.315). Catalysed by processive 1,2-diacylglycerol beta-glucosyltransferase: BAS0483.
UDP-D-glucose + beta-Glc-DAG => Glc2-DAG. UDP-D-glucose + beta-Glc-DAG <=> UDP + Glc2-DAG (R12899, EC 2.4.1.315). Catalysed by processive 1,2-diacylglycerol beta-glucosyltransferase: BAS0483.
Phosphatidylglycerol + Glc2-DAG => GroP-Glc2DAG. Phosphatidylglycerol + Glc2-DAG <=> 1,2-Diacyl-sn-glycerol + GroP-Glc2DAG (R12900, EC 2.7.8.20). Catalysed by lipoteichoic acid synthase: BAS2737, BAS1327, BAS3608, BAS5081.
Phosphatidylglycerol + GroP-Glc2DAG => Polyglycerolphosphate lipoteichoic acid. n Phosphatidylglycerol + GroP-Glc2DAG <=> n 1,2-Diacyl-sn-glycerol + Polyglycerolphosphate lipoteichoic acid (R12901). Catalysed by lipoteichoic acid synthase: BAS2737, BAS1327, BAS3608, BAS5081.
Phosphatidylglycerol + GroP-Gal-Glc-DAG => Polyglycerolphosphate lipoteichoic acid. n Phosphatidylglycerol + GroP-Gal-Glc-DAG <=> n 1,2-Diacyl-sn-glycerol + Polyglycerolphosphate lipoteichoic acid (R12813). Catalysed by lipoteichoic acid synthase: BAS2737, BAS1327, BAS3608, BAS5081.

Other genes on the map
BAS0746: transcription antiterminator, LytR family [K01005; EC 2.7.8.-]
BAS1830: transcription antiterminator, LytR family [K01005; EC 2.7.8.-]
BAS3381: transcription antiterminator, LytR family [K01005; EC 2.7.8.-]
BAS0572: transcription antiterminator, LytR family [K01005; EC 2.7.8.-]
BAS5047: transcription antiterminator, LytR family [K01005; EC 2.7.8.-]
BAS5115: transcription antiterminator LytR [K01005; EC 2.7.8.-]

Compounds on the reference map, across all species
UDP-N-acetyl-alpha-D-glucosamine; Choline; D-Alanine; CDP-choline; Phosphatidylglycerol; CDP-glycerol; Choline phosphate; 1,2-Diacyl-sn-glycerol; CDP-ribitol; di-trans,poly-cis-Undecaprenyl diphosphate; UDP-2-acetamido-4-dehydro-2,6-dideoxyglucose; di-trans,poly-cis-Undecaprenyl phosphate; N-Acetyl-beta-D-mannosaminyl-(1->4)-N-acetyl-alpha-D-glucosaminyl-diphospho-ditrans,octacis-undecaprenol; UDP-D-glucose; UDP-D-galactose; UDP-N-acetyl-D-glucosamine; UDP-N-acetyl-D-galactosamine; UDP-N-acetyl-D-mannosamine; beta-GlcNAc-P-undecaprenol; N-Acetyl-alpha-D-glucosaminyl-diphospho-ditrans,octacis-undecaprenol; 4-O-[(2R)-1-Glycerophospho]-N-acetyl-beta-D-mannosaminyl-(1->4)-N-acetyl-alpha-D-glucosaminyl-diphospho-ditrans,octacis-undecaprenol; PolyGroP-WTA; alpha-Glycosylated WTA; Und-PP-GlcNAc-ManNAc-GroP-RboP; PolyRboP-WTA; beta-Glycosylated WTA; (Ala)1 (Glc)1 (GlcNAc)1 (Gro)1 (ManNAc)1 (Rib-ol)2 (*)1 (P)3 (PP-Und)1; (GlcNAc)1 (Gro)2 (ManNAc)1 (P)2 (PP-Und)1; (GlcNAc)1 (Gro)2 (ManNAc)1 (Rib-ol)1 (*)1 (P)3 (PP-Und)1; alpha-O-GlcNAcylated WTA; (Ala)1 (GlcNAc)2 (Gro)2 (ManNAc)1 (Rib-ol)1 (*)1 (P)3 (PP-Und)1; beta-O-GlcNAcylated WTA; (Ala)1 (GlcNAc)2 (Gro)2 (ManNAc)1 (Rib-ol)1 (*)1 (P)3 (PP-Und)1; (GlcNAc)2 (Gro)2 (ManNAc)1 (Rib-ol)1 (*)1 (P)3 (PP-Und)1; (Ala)1 (GlcNAc)2 (Gro)2 (ManNAc)1 (Rib-ol)1 (*)1 (P)3 (PP-Und)1; (Ala)1 (Glc)1 (GlcNAc)1 (Gro)2 (ManNAc)1 (*)1 (P)2 (PP-Und)1; beta-Glc-DAG; Glc2-DAG; GroP-Glc2DAG; Polyglycerolphosphate lipoteichoic acid; (DAG)1 (Glc)2 (GlcNAc)1 (Gro)2 (*)1 (P)2; (Ala)1 (DAG)1 (Glc)2 (GlcNAc)1 (Gro)2 (*)1 (P)2; alpha-Glc-DAG; GalGlc-DAG; GroP-Gal-Glc-DAG; Polyglycerolphosphate lipoteichoic acid; Und-P-Gal; (DAG)1 (Gal)2 (Glc)1 (Gro)2 (*)1 (P)2; (Ala)1 (DAG)1 (Gal)2 (Glc)1 (Gro)2 (*)1 (P)2; UDP-AATGal; (FucNAc4N)1 (PP-Und)1; (FucNAc4N)1 (Glc)1 (PP-Und)1; (FucNAc4N)1 (Glc)1 (Rib-ol)1 (P)1 (PP-Und)1; (FucNAc4N)1 (GalNAc)1 (Glc)1 (Rib-ol)1 (P)1 (PP-Und)1; (FucNAc4N)1 (GalNAc)2 (Glc)1 (Rib-ol)1 (P)1 (PP-Und)1; (Cho)1 (FucNAc4N)1 (GalNAc)2 (Glc)1 (Rib-ol)1 (P)2 (PP-Und)1; (Cho)2 (FucNAc4N)1 (GalNAc)2 (Glc)1 (Rib-ol)1 (P)3 (PP-Und)1; (Cho)4 (FucNAc4N)2 (GalNAc)4 (Glc)2 (Rib-ol)2 (*)1 (P)6 (PP-Und)1; (Cho)4 (DAG)1 (FucNAc4N)2 (GalNAc)4 (Glc)3 (Rib-ol)2 (*)1 (P)6

Related pathways
Glycerolipid metabolism; Terpenoid backbone biosynthesis
